Terpenoid backbone biosynthesis - Bifidobacterium longum subsp. longum JDM301
KEGG pathway bll00900
Organism: Bifidobacterium longum subsp. longum JDM301 (Prokaryotes > Bacteria > Actinomycetota > Bifidobacterium)
The steps and any description are KEGG's general ones. This genome's genes are matched to them by orthology.
Class: Metabolism > Metabolism of terpenoids and polyketides

C5 isoprenoid biosynthesis, non-mevalonate pathway (module M00096, partly present)
1. D-Glyceraldehyde 3-phosphate + Pyruvate <=> 1-Deoxy-D-xylulose 5-phosphate. Pyruvate + D-Glyceraldehyde 3-phosphate <=> 1-Deoxy-D-xylulose 5-phosphate + CO2 (R05636, EC 2.2.1.7). Catalysed by 1-deoxy-D-xylulose-5-phosphate synthase: BLJ_0557.
2. 1-Deoxy-D-xylulose 5-phosphate => 2-C-Methyl-D-erythritol 4-phosphate. 2-C-Methyl-D-erythritol 4-phosphate + NADP+ <=> 1-Deoxy-D-xylulose 5-phosphate + NADPH + H+ (R05688, EC 1.1.1.267). Catalysed by 1-deoxy-D-xylulose-5-phosphate reductoisomerase: BLJ_1372.
3. 2-C-Methyl-D-erythritol 4-phosphate => 4-(Cytidine 5'-diphospho)-2-C-methyl-D-erythritol. 2-C-Methyl-D-erythritol 4-phosphate + CTP <=> 4-(Cytidine 5'-diphospho)-2-C-methyl-D-erythritol + Diphosphate (R05633, EC 2.7.7.60). Catalysed by 2-C-methyl-D-erythritol 4-phosphate cytidylyltransferase: BLJ_0332.
4. 4-(Cytidine 5'-diphospho)-2-C-methyl-D-erythritol => 2-Phospho-4-(cytidine 5'-diphospho)-2-C-methyl-D-erythritol. 4-(Cytidine 5'-diphospho)-2-C-methyl-D-erythritol + ATP <=> 2-Phospho-4-(cytidine 5'-diphospho)-2-C-methyl-D-erythritol + ADP (R05634, EC 2.7.1.148). Catalysed by 4-diphosphocytidyl-2-C-methyl-D-erythritol kinase: BLJ_2031.
5. 2-Phospho-4-(cytidine 5'-diphospho)-2-C-methyl-D-erythritol => 2-C-Methyl-D-erythritol 2,4-cyclodiphosphate. 2-Phospho-4-(cytidine 5'-diphospho)-2-C-methyl-D-erythritol <=> 2-C-Methyl-D-erythritol 2,4-cyclodiphosphate + CMP (R05637, EC 4.6.1.12). Catalysed by 2-C-methyl-D-erythritol 2,4-cyclodiphosphate synthase: ispF (BLJ_0711).
6. 2-C-Methyl-D-erythritol 2,4-cyclodiphosphate => 1-Hydroxy-2-methyl-2-butenyl 4-diphosphate. 2-C-Methyl-D-erythritol 2,4-cyclodiphosphate + 2 Reduced ferredoxin <=> 1-Hydroxy-2-methyl-2-butenyl 4-diphosphate + H2O + 2 Oxidized ferredoxin (R08689, EC 1.17.7.1). Catalysed by (E)-4-hydroxy-3-methylbut-2-enyl-diphosphate synthase: ispG (BLJ_1371). Alternatively: 1-Hydroxy-2-methyl-2-butenyl 4-diphosphate + H2O + Oxidized flavodoxin <=> 2-C-Methyl-D-erythritol 2,4-cyclodiphosphate + Reduced flavodoxin (R10859, EC 1.17.7.3). Catalysed by (E)-4-hydroxy-3-methylbut-2-enyl-diphosphate synthase: ispG.
7. 1-Hydroxy-2-methyl-2-butenyl 4-diphosphate => Isopentenyl diphosphate. 1-Hydroxy-2-methyl-2-butenyl 4-diphosphate + 2 Reduced ferredoxin + 2 H+ <=> Isopentenyl diphosphate + 2 Oxidized ferredoxin + H2O (R05884, EC 1.17.7.4). Catalysed by 4-hydroxy-3-methylbut-2-en-1-yl diphosphate reductase: ispH (BLJ_1254).
8. Isopentenyl diphosphate <=> Dimethylallyl diphosphate. Reaction R01123. No gene is listed for this step.

C10-C20 isoprenoid biosynthesis, bacteria (module M00364, partly present)
1. Dimethylallyl diphosphate + Isopentenyl diphosphate => Geranyl diphosphate. Dimethylallyl diphosphate + Isopentenyl diphosphate <=> Diphosphate + Geranyl diphosphate (R01658, EC 2.5.1.1). Catalysed by geranylgeranyl diphosphate synthase, type I: BLJ_1176.
2. Geranyl diphosphate + Isopentenyl diphosphate => trans,trans-Farnesyl diphosphate. Geranyl diphosphate + Isopentenyl diphosphate <=> Diphosphate + trans,trans-Farnesyl diphosphate (R02003, EC 2.5.1.10). Catalysed by geranylgeranyl diphosphate synthase, type I: BLJ_1176.
3. trans,trans-Farnesyl diphosphate + Isopentenyl diphosphate => Geranylgeranyl diphosphate. trans,trans-Farnesyl diphosphate + Isopentenyl diphosphate <=> Diphosphate + Geranylgeranyl diphosphate (R02061, EC 2.5.1.29). Catalysed by geranylgeranyl diphosphate synthase, type I: BLJ_1176.

Further reactions
  1-Hydroxy-2-methyl-2-butenyl 4-diphosphate => Dimethylallyl diphosphate. Dimethylallyl diphosphate + 2 Oxidized ferredoxin + H2O <=> 1-Hydroxy-2-methyl-2-butenyl 4-diphosphate + 2 Reduced ferredoxin + 2 H+ (R08210, EC 1.17.7.4). Catalysed by 4-hydroxy-3-methylbut-2-en-1-yl diphosphate reductase: ispH.
  trans,trans-Farnesyl diphosphate => di-trans,poly-cis-Undecaprenyl diphosphate. trans,trans-Farnesyl diphosphate + 8 Isopentenyl diphosphate <=> di-trans,poly-cis-Undecaprenyl diphosphate + 8 Diphosphate (R06447, EC 2.5.1.31). Catalysed by undecaprenyl diphosphate synthase: BLJ_1368.
